One subsystem of iPfal18 (maureencarey/paradigm), a genome-scale metabolic model of Plasmodium falciparum 3D7: 22 reactions and 36 genes.
The model file names no subsystems; reactions are grouped by the subsystem or pathway that their identifiers have in BiGG, VMH, KEGG or MetaCyc, so a group may be only a fragment of its pathway.

1. Serine-tRNA ligase, EC 6.1.1.11
   ATP C10H12N5O13P3 + L-Serine + TRNA(SeCys) → AMP C10H12N5O7P + Diphosphate + L-Seryl-tRNA(Sec)  (cytosol)
   Genes: PF3D7_0717700 or PF3D7_1216000

2. Serine-tRNA ligase, EC 6.1.1.11
   ATP C10H12N5O13P3 + L-Serine + TRNA(Ser) → AMP C10H12N5O7P + Diphosphate + L-Seryl-tRNA(Ser)  (cytosol)
   Genes: PF3D7_0717700 or PF3D7_1216000

3. Isoleucine-tRNA ligase, EC 6.1.1.5
   ATP C10H12N5O13P3 + L-Isoleucine + TRNA(Ile) → AMP C10H12N5O7P + L-Isoleucyl-tRNA(Ile) + Diphosphate  (cytosol)
   Genes: cyto-IRS

4. Leucine-tRNA ligase, EC 6.1.1.4
   ATP C10H12N5O13P3 + L-Leucine + TRNA(Leu) → AMP C10H12N5O7P + L-Leucyl-tRNA(Leu) + Diphosphate  (cytosol)
   Genes: PF3D7_0828200 or PF3D7_0622800

5. Valine-tRNA ligase, EC 6.1.1.9
   ATP C10H12N5O13P3 + TRNA(Val) + L-Valine → AMP C10H12N5O7P + Diphosphate + L-Valyl-tRNA(Val)  (cytosol)
   Genes: PF3D7_1461900 or PF3D7_0311200

6. Tyrosine-tRNA ligase, EC 6.1.1.1
   ATP C10H12N5O13P3 + TRNA(Tyr) + L-Tyrosine → AMP C10H12N5O7P + Diphosphate + L-Tyrosyl-tRNA(Tyr)  (cytosol)
   Genes: TyrRS or TyrRSapi

7. Alanine-tRNA ligase, EC 6.1.1.7
   L-Alanine + ATP C10H12N5O13P3 + TRNA(Ala) → L-Alanyl-tRNA(Ala) + AMP C10H12N5O7P + Diphosphate  (cytosol)
   Genes: AlaRS

8. Cysteine-tRNA ligase, EC 6.1.1.15, 6.1.1.16
   ATP C10H12N5O13P3 + L-Cysteine + TRNA(Cys) → AMP C10H12N5O7P + L-Cysteinyl-tRNA(Cys) + Diphosphate  (cytosol)
   Genes: CysRS

9. Histidine-tRNA ligase, EC 6.1.1.21
   ATP C10H12N5O13P3 + L-Histidine + TRNA(His) → AMP C10H12N5O7P + L-Histidyl-tRNA(His) + Diphosphate  (cytosol)
   Genes: PF3D7_1445100

10. Threonine-tRNA ligase, EC 6.1.1.3
   ATP C10H12N5O13P3 + L-Threonine + TRNA(Thr) → AMP C10H12N5O7P + Diphosphate + L-Threonyl-tRNA(Thr)  (cytosol)
   Genes: ThrRS

11. Arginyl-tRNA synthetase, EC 6.1.1.19
   L-Arginine + ATP C10H12N5O13P3 + TRNA(Arg) → AMP C10H12N5O7P + L-Arginyl-tRNA(Arg) + Diphosphate  (cytosol)
   Genes: RRS or RRSapi

12. Selenocysteine synthase, EC 2.9.1.1
   H2O + O-Phosphoseryl-tRNA(Sec) + Selenophosphate → 2 Phosphate + L-Selenocysteinyl-tRNA(Sec)  (cytosol)
   Genes: SEPSECS and PABP3

13. Tryptophanyl-tRNA synthetase, EC 6.1.1.2
   ATP C10H12N5O13P3 + TRNA(Trp) + L-Tryptophan → AMP C10H12N5O7P + Diphosphate + L-Tryptophanyl-tRNA(Trp)  (cytosol)
   Genes: cTrpRS or aTrpRS

14. Glutaminyl-tRNA synthetase, EC 6.1.1.18
   ATP C10H12N5O13P3 + L-Glutamine + TRNA(Gln) → AMP C10H12N5O7P + L-Glutaminyl-tRNA(Gln) + Diphosphate  (cytosol)
   Genes: PF3D7_1331700

15. Methionyl-tRNA synthetase, EC 6.1.1.10
   ATP C10H12N5O13P3 + L-Methionine + TRNA(Met) → AMP C10H12N5O7P + L-Methionyl-tRNA (Met) + Diphosphate  (cytosol)
   Genes: MRSapi or MRScyt

16. methionyl-tRNA formyltransferase, EC 2.1.2.9
   10-Formyltetrahydrofolate + L-Methionyl-tRNA (Met) → N-Formylmethionyl-tRNA + H+ + 5,6,7,8-Tetrahydrofolate  (cytosol)
   Genes: MTFMT

17. Asparaginyl-tRNA synthetase, EC 6.1.1.22
   L-Asparagine + ATP C10H12N5O13P3 + TRNA Asn C10H17O10PR2 → AMP C10H12N5O7P + L-Asparaginyl-tRNA(Asn) + Diphosphate  (cytosol)
   Genes: PF3D7_0211800 or PF3D7_0509600

18. Phenylalanyl-tRNA synthetase, EC 6.1.1.20
   ATP C10H12N5O13P3 + L-Phenylalanine + TRNA(Phe) → AMP C10H12N5O7P + L-Phenylalanyl-tRNA(Phe) + Diphosphate  (cytosol)
   Genes: (PF3D7_1104000 and aFRS) or cPheRS or mFRS

19. Prolyl-tRNA synthetase, EC 6.1.1.15
   ATP C10H12N5O13P3 + L-Proline + TRNA(Pro) → AMP C10H12N5O7P + Diphosphate + L-Prolyl-tRNA(Pro)  (cytosol)
   Genes: aPRS or PRS

20. Aspartyl-tRNA synthetase, EC 6.1.1.12, 6.1.1.23
   L-Aspartate + ATP C10H12N5O13P3 + TRNA(Asp) → AMP C10H12N5O7P + L-Aspartyl-tRNA(Asp) + Diphosphate  (cytosol)
   Genes: PF3D7_0102900 or PF3D7_0514300

21. Glycyl-tRNA synthetase, EC 6.1.1.14
   ATP C10H12N5O13P3 + Glycine + TRNA(Gly) → AMP C10H12N5O7P + Glycyl-tRNA(Gly) + Diphosphate  (cytosol)
   Genes: GlyRS

22. Lysyl-tRNA synthetase, EC 6.1.1.6
   ATP C10H12N5O13P3 + L-Lysine + TRNA(Lys) → AMP C10H12N5O7P + L-Lysine-tRNA (Lys) + Diphosphate  (cytosol)
   Genes: KRS1 or KRS2

Genes: PF3D7_0717700, PF3D7_1216000, cyto-IRS, PF3D7_0828200, PF3D7_0622800, PF3D7_1461900, PF3D7_0311200, MTFMT, TyrRS, TyrRSapi, AlaRS, CysRS, PF3D7_1445100, ThrRS, RRS, RRSapi, SEPSECS, PABP3, cTrpRS, aTrpRS, PF3D7_1331700, MRSapi, MRScyt, PF3D7_0211800, PF3D7_0509600, PF3D7_1104000, aFRS, cPheRS, mFRS, aPRS, PRS, PF3D7_0102900, PF3D7_0514300, GlyRS, KRS1, KRS2

Subsystem: tRNA charging